One subsystem of GCA_003086375-draft (mjrimon/Sulfolobus-panGEM), a genome-scale metabolic model of an organism or community that the file does not name: 7 reactions and 2 genes.

reaction | equation | compartment | EC | gene rule | PMID
L-Aspartate:2-oxoglutarate aminotransferase | 2-Oxoglutarate + L-Aspartate ⇌ L-Glutamate + Oxaloacetate | cytosol | 2.6.1.1 | PVU69375.1 or PVU70880.1 | -
L-Phenylalanine:2-oxoglutarate aminotransferase | 2-Oxoglutarate + L-Phenylalanine ⇌ L-Glutamate + Phenylpyruvate | cytosol | 2.6.1.1, 2.6.1.57, 2.6.1.27 | PVU69375.1 or PVU70880.1 | -
L-Tyrosine:2-oxoglutarate aminotransferase | 2-Oxoglutarate + L-Tyrosine ⇌ L-Glutamate + p-hydroxyphenylpyruvate | cytosol | 2.6.1.57 | PVU69375.1 or PVU70880.1 | -
L-Cysteine:2-oxoglutarate aminotransferase | 2-Oxoglutarate + L-Cysteine ⇌ L-Glutamate + Mercaptopyruvate | cytosol | 2.6.1.1 | PVU69375.1 or PVU70880.1 | -
L-Cysteate:2-oxoglutarate aminotransferase | 2-Oxoglutarate + L-Cysteate ⇌ L-Glutamate + 3-Sulfopyruvate | cytosol | 2.6.1.1 | PVU69375.1 or PVU70880.1 | -
3-Sulfino-L-alanine:2-oxoglutarate aminotransferase | 2-Oxoglutarate + 3-Sulfinoalanine ⇌ L-Glutamate + 3-Sulfinopyruvate | cytosol | 2.6.1.1 | PVU69375.1 or PVU70880.1 | -
L-erythro-4-Hydroxyglutamate:2-oxoglutarate aminotransferase | 2-Oxoglutarate + (2S,4R)-2-amino-4-hydroxypentanedioate ⇌ L-Glutamate + (2R)-2-hydroxy-4-oxopentanedioate | cytosol | 2.6.1.1 | PVU69375.1 or PVU70880.1 | -

Genes: PVU69375.1, PVU70880.1

Subsystem: L-aspartate degradation II